Reactions with no subsystem in Acinetobacter baumannii WC 348
Subsystem of AGORA2 Acinetobacter baumannii WC 348, a genome-scale metabolic model of Acinetobacter baumannii WC 348, version 2.01. It holds 19 reactions and 8 genes.

1. ATP synthase (four protons for one ATP), periplasmatic
   ADP [cytosol] + 4 H+ [periplasm] + phosphate [cytosol] -> ATP [cytosol] + H2O [cytosol] + 3 H+ [cytosol]

2. cytochrome oxidase bd (ubiquinol-8: 2 protons), periplasmatic
   2 H+ [cytosol] + 0.5 O2 [cytosol] + Ubiquinol-8 [cytosol] -> H2O [cytosol] + 2 H+ [periplasm] + Ubiquinone-8 [cytosol]

3. FMNH2-dependent monooxygenase, EC 1.14.14.5
   Reduced FMN + Isethionic acid + O2 -> FMN + glycolaldehyde + H2O + H+ + Sulfite  (cytosol)
   Genes: ACINWC348_RS16195
   MetaNetX MNXR82815

4. FMNH2-dependent monooxygenase (methanesulfonate), EC 1.14.14.34, 1.14.14.5, 1.14.14.
   Reduced FMN + methanesulfonate + O2 -> formaldehyde + FMN + H2O + H+ + Sulfite  (cytosol)
   Genes: ACINWC348_RS16195
   MetaNetX MNXR82816

5. FMNH2-dependent monooxygenase (ethanesulfonate)
   ethanesulfonate + Reduced FMN + O2 -> Acetaldehyde + FMN + H2O + H+ + Sulfite  (cytosol)
   Genes: ACINWC348_RS16195
   MetaNetX MNXR82817

6. FMNH2-dependent monooxygenase (butanesulfonate), EC 1.14.14.5
   butanesulfonate + Reduced FMN + O2 -> Butanal + FMN + H2O + H+ + Sulfite  (cytosol)
   Genes: ACINWC348_RS16195
   MetaNetX MNXR82818

7. FMN-dependent monooxygenase (hexanesulfonate)
   Reduced FMN + hexanesulfonate + O2 -> FMN + H2O + H+ + hexanal + Sulfite  (cytosol)
   Genes: ACINWC348_RS16195
   MetaNetX MNXR94327

8. FMNH2-dependent monooxygenase (sulfoacetate)
   Reduced FMN + O2 + sulfoacetate -> FMN + glyoxylate + H2O + H+ + Sulfite  (cytosol)
   Genes: ACINWC348_RS16195
   MetaNetX MNXR82820

9. ferredoxin oxidoreductase, EC 1.18.1.2
   Reduced ferredoxin + NADP+ <-> Oxidized ferredoxin + H+ + NADPH  (cytosol)
   Genes: ACINWC348_RS06370 or ACINWC348_RS18240
   MetaNetX MNXR2293

10. hydrogenase (ubiquinone-8: 2 protons), periplasmatic
   Hydrogen [cytosol] + 2 H+ [cytosol] + Ubiquinone-8 [cytosol] -> 2 H+ [periplasm] + Ubiquinol-8 [cytosol]

11. NADH dehydrogenase (ubiquinone-8 ), EC 1.6.5.3
   H+ + NADH + Ubiquinone-8 -> NAD+ + Ubiquinol-8  (cytosol)
   Genes: ACINWC348_RS19130 or ACINWC348_RS21775 or ACINWC348_RS11260
   MetaNetX MNXR83430

12. NADH dehydrogenase (ubiquinone-8 & 3.5 protons), periplasmatic
   4.5 H+ [cytosol] + NADH [cytosol] + Ubiquinone-8 [cytosol] -> 3.5 H+ [periplasm] + NAD+ [cytosol] + Ubiquinol-8 [cytosol]

13. NADH dehydrogenase (demethylmenaquinone-8 & 0 protons), EC 1.6.5.3
   2-Demethylmenaquinone 8 + H+ + NADH -> 2-Demethylmenaquinol 8 + NAD+  (cytosol)
   Genes: ACINWC348_RS11260 or ACINWC348_RS21775 or ACINWC348_RS19130
   MetaNetX MNXR26765

14. nitrite Reductase (NADH), EC 1.7.1.15
   5 H+ + 3 NADH + Nitrite -> 2 H2O + 3 NAD+ + Ammonium  (cytosol)
   Genes: 903919.3.1523_49.peg or 903919.3.1524_49.peg
   MetaNetX MNXR83471

15. Nitrite reductase (NADP), EC 1.7.1.4
   5 H+ + 3 NADPH + Nitrite -> 2 H2O + 3 NADP+ + Ammonium  (cytosol)
   Genes: 903919.3.1523_49.peg or 903919.3.1524_49.peg
   MetaNetX MNXR83472

16. Cytochrome oxidase, proton pump (Menaquinol), periplasmatic
   4 H+ [cytosol] + Menaquinol 8 [cytosol] + 0.5 O2 [cytosol] -> H2O [cytosol] + 4 H+ [periplasm] + Menaquinone 8 [cytosol]

17. NADH dehydrogenase (menaquinone-8 & 0 protons), EC 1.6.5.3
   H+ + Menaquinone 8 + NADH -> Menaquinol 8 + NAD+  (cytosol)
   Genes: ACINWC348_RS11260 or ACINWC348_RS19130 or ACINWC348_RS21775
   MetaNetX MNXR83428

18. cytochrome oxidase bd (menaquinol-8: 2 protons), periplasmatic
   2 H+ [cytosol] + Menaquinol 8 [cytosol] + 0.5 O2 [cytosol] -> H2O [cytosol] + 2 H+ [periplasm] + Menaquinone 8 [cytosol]

19. bio1
   0.0030965 10-Formyltetrahydrofolate + 0.0030965 2-Demethylmenaquinone 8 + 0.0030965 5-Methyltetrahydrofolate + 0.0030965 acyl carrier protein + 0.025011 Peptidoglycan polymer (n subunits) + 0.0030965 Adenosylcobalamin + 0.42793 L-alanine + 0.0030965 S-Adenosyl-L-methionine + 0.2467 L-arginine + 0.20083 L-asparagine + 0.20083 L-aspartate + 40.1102 ATP + 0.0030965 calcium(2+) + 0.0030965 Chloride + 0.010648 cardiolipin (tetraoctadecanoyl, n-C18:0) + 0.010648 cardiolipin (14-methyl-hexadecanoyl, anteiso-C17) + 0.010648 cardiolipin (15-methyl-hexadecanoyl, iso-C17) + 0.0030965 CoA + 0.0030965 Co2+ + 0.025011 core oligosaccharide lipid A + 0.084104 CTP + 0.0030965 Cu2+ + 0.076147 L-cysteine + 0.019579 dATP + 0.012465 dCTP + 0.012465 dGTP + DNA replication + 0.02504 dTDP-L-rhamnose + 0.019579 dTTP + 0.0030965 FAD + 0.0030965 Fe2+ + 0.0030965 Fe3+ + 0.21909 L-glutamine + 0.21909 L-glutamate + 0.50987 Glycine + 0.0030965 Reduced glutathione + 0.13541 GTP + 35.5403 H2O + 0.079264 L-histidine + 0.2418 L-isoleucine + 0.0030965 potassium + 0.02504 KDO(2)-lipid IV(A) with laurate + 0.37539 L-leucine + 0.28544 L-lysine + 0.1278 L-methionine + 0.0030965 magnesium + 0.0030965 Mn2+ + 0.0030965 Menaquinone 8 + 0.0030965 NAD+ + 0.0030965 NADP+ + 0.010648 phosphatidylethanolamine (dioctadecanoyl, n-C18:0) + 0.010648 Phosphatidylethanolamine (14-methyl-hexadecanoyl, anteiso-C17) + 0.010648 Phosphatidylethanolamine (15-methyl-hexadecanoyl, iso-C17) + 0.010648 Phosphatidylglycerol (dioctadecanoyl, n-C18:0) + 0.010648 Phosphatidylglycerol (14-methyl-hexadecanoyl, anteiso-C17) + 0.010648 Phosphatidylglycerol (15-methyl-hexadecanoyl, iso-C17) + 0.15452 L-phenylalanine + 0.0030965 Protoheme + 0.18435 L-proline + Protein biosynthesis + 0.0030965 Putrescine + 0.0030965 Pyridoxal 5-phosphate + 0.0030965 Ubiquinone-8 + 0.0030965 Riboflavin + RNA transcription + 0.17946 L-serine + 0.0030965 Siroheme + 0.0030965 sulfate + 0.0030965 Spermidine + 0.0030965 5,6,7,8-Tetrahydrofolate + 0.0030965 Thiamine diphosphate + 0.21107 L-threonine + 0.047202 L-tryptophan + 0.12068 L-tyrosine + 0.025011 Undecaprenyl diphosphate + 0.090832 UTP + 0.35223 L-valine + 0.0030965 Zinc -> 0.025011 Peptidoglycan polymer (n-1 subunits) + 40 ADP + 0.0030965 apoprotein + Produced biomass + 0.0030965 Cobinamide + 0.0030965 5,6-Dimethylbenzimidazole + 40 H+ + 39.9969 phosphate + 0.48461 Diphosphate  (cytosol)

Genes: ACINWC348_RS16195, ACINWC348_RS06370, ACINWC348_RS18240, ACINWC348_RS11260, ACINWC348_RS19130, ACINWC348_RS21775, 903919.3.1523_49.peg, 903919.3.1524_49.peg